A KEGG organism pathway
Organism: Brucella abortus 63 75 (Prokaryotes > Bacteria > Alphaproteobacteria > Brucella)
Derived from the reference map by orthology, which does not show that the pathway is active here.

Reaction sequence 1
Step 1: ADP => dADP. dADP + Thioredoxin disulfide + H2O <=> Thioredoxin + ADP (R02017, EC 1.17.4.1). Catalysed by ribonucleoside-diphosphate reductase alpha chain: DK49_2402, DK49_804; ribonucleoside-diphosphate reductase beta chain: DK49_2403.
Step 2: dADP <=> dATP. ATP + dADP <=> ADP + dATP (R01137, EC 2.7.4.6). Catalysed by nucleoside-diphosphate kinase: DK49_473.
Step 3: New starting compound: GDP => dGDP. dGDP + Thioredoxin disulfide + H2O <=> GDP + Thioredoxin (R02019, EC 1.17.4.1). Catalysed by ribonucleoside-diphosphate reductase alpha chain: DK49_2402, DK49_804; ribonucleoside-diphosphate reductase beta chain: DK49_2403.
Step 4: dGDP <=> dGTP. ATP + dGDP <=> ADP + dGTP (R01857, EC 2.7.4.6). Catalysed by nucleoside-diphosphate kinase: DK49_473.
Step 5: New starting compound: CDP => dCDP. dCDP + Thioredoxin disulfide + H2O <=> Thioredoxin + CDP (R02024, EC 1.17.4.1). Catalysed by ribonucleoside-diphosphate reductase alpha chain: DK49_2402, DK49_804; ribonucleoside-diphosphate reductase beta chain: DK49_2403.
Step 6: dCDP <=> dCTP. ATP + dCDP <=> ADP + dCTP (R02326, EC 2.7.4.6). Catalysed by nucleoside-diphosphate kinase: DK49_473.
Step 7: New starting compound: UDP <=> dUDP. dUDP + Thioredoxin disulfide + H2O <=> Thioredoxin + UDP (R02018, EC 1.17.4.1). Catalysed by ribonucleoside-diphosphate reductase alpha chain: DK49_2402, DK49_804; ribonucleoside-diphosphate reductase beta chain: DK49_2403.
Step 8: dUDP <=> dUTP. ATP + dUDP <=> ADP + dUTP (R02331, EC 2.7.4.6). Catalysed by nucleoside-diphosphate kinase: DK49_473.

Reaction sequence 2
Step 1: UDP <=> dUDP. Reaction R02018 (DK49_2402, DK49_804, DK49_2403), as in step 7 of reaction sequence 1.
Step 2: dUDP <=> dUTP. Reaction R02331 (DK49_473), as in step 8 of reaction sequence 1.
Step 3: dUTP => dUMP. dUTP + H2O <=> dUMP + Diphosphate (R02100, EC 3.6.1.23). Catalysed by dUTP diphosphatase: dut (DK49_1400).
Step 4: dUMP => dTMP. dUMP + 5,10-Methylenetetrahydrofolate <=> Dihydrofolate + dTMP (R02101, EC 2.1.1.45). Catalysed by thymidylate synthase: thyA (DK49_1142).
Step 5: dTMP => dTDP. ATP + dTMP <=> ADP + dTDP (R02094, EC 2.7.4.9). Catalysed by dTMP kinase: tmk (DK49_756).
Step 6: dTDP <=> dTTP. ATP + dTDP <=> ADP + dTTP (R02093, EC 2.7.4.6). Catalysed by nucleoside-diphosphate kinase: DK49_473.

Reaction sequence 3
Step 1: IMP => Xanthosine 5'-phosphate. IMP + NAD+ + H2O <=> Xanthosine 5'-phosphate + NADH + H+ (R01130, EC 1.1.1.205). Catalysed by IMP dehydrogenase: guaB (DK49_2433).
Step 2: Xanthosine 5'-phosphate => GMP. ATP + Xanthosine 5'-phosphate + Ammonia <=> AMP + Diphosphate + GMP (R01230, EC 6.3.5.2). Catalysed by GMP synthase (glutamine-hydrolysing): guaA (DK49_2442). Alternatively: ATP + Xanthosine 5'-phosphate + L-Glutamine + H2O <=> AMP + Diphosphate + GMP + L-Glutamate (R01231, EC 6.3.5.2). Catalysed by GMP synthase (glutamine-hydrolysing): guaA.
Step 3: GMP <=> GDP. ATP + GMP <=> ADP + GDP (R00332, EC 2.7.4.8). Catalysed by guanylate kinase: gmk (DK49_259).
Step 4: GDP <=> GTP. ATP + GDP <=> ADP + GTP (R00330, EC 2.7.4.6). Catalysed by nucleoside-diphosphate kinase: DK49_473.

Reaction sequence 4
Step 1: UMP <=> UDP. ATP + UMP <=> ADP + UDP (R00158, EC 2.7.4.22). Catalysed by uridylate kinase: pyrH (DK49_920).
Step 2: UDP <=> UTP. ATP + UDP <=> ADP + UTP (R00156, EC 2.7.4.6). Catalysed by nucleoside-diphosphate kinase: DK49_473.
Step 3: UTP => CTP. ATP + UTP + Ammonia <=> ADP + Orthophosphate + CTP (R00571, EC 6.3.4.2). Catalysed by CTP synthase: pyrG (DK49_897). Alternatively: ATP + UTP + L-Glutamine + H2O <=> ADP + Orthophosphate + CTP + L-Glutamate (R00573, EC 6.3.4.2). Catalysed by CTP synthase: pyrG.
Step 4: CTP <=> CDP. ATP + CDP <=> ADP + CTP (R00570, EC 2.7.4.6). Catalysed by nucleoside-diphosphate kinase: DK49_473.

Reaction sequence 5 (genes listed for only part of it)
Step 1: AMP => IMP. Reaction R00181. No gene is listed for this step.
Step 2: IMP => Inosine. IMP + H2O <=> Inosine + Orthophosphate (R01126, EC 3.1.3.5). Catalysed by 5'/3'-nucleotidase: surE (DK49_654).
Step 3: From the substrate of step 1: AMP => Adenosine. AMP + H2O <=> Adenosine + Orthophosphate (R00183, EC 3.1.3.5). Catalysed by 5'/3'-nucleotidase: surE.
Step 4: Adenosine => Inosine. Adenosine + H2O <=> Inosine + Ammonia (R01560, EC 3.5.4.4). Catalysed by purine-nucleoside/S-methyl-5'-thioadenosine phosphorylase / adenosine deaminase: DK49_1260.
Step 5: Inosine <=> Hypoxanthine. Inosine + Orthophosphate <=> Hypoxanthine + alpha-D-Ribose 1-phosphate (R01863, EC 2.4.2.1). Catalysed by purine-nucleoside/S-methyl-5'-thioadenosine phosphorylase / adenosine deaminase: DK49_1260.
Step 6: Hypoxanthine => Xanthine. Hypoxanthine + NAD+ + H2O <=> Xanthine + NADH + H+ (R01768, EC 1.17.1.4). Catalysed by xanthine dehydrogenase small subunit: xdhA (DK49_157); xanthine dehydrogenase large subunit: xdhB (DK49_158).
Step 7: Xanthine => Urate. Xanthine + NAD+ + H2O <=> Urate + NADH + H+ (R02103, EC 1.17.1.4). Catalysed by xanthine dehydrogenase small subunit: xdhA; xanthine dehydrogenase large subunit: xdhB.

Reaction sequence 6
Step 1: IMP => N6-(1,2-Dicarboxyethyl)-AMP. GTP + IMP + L-Aspartate <=> GDP + Orthophosphate + N6-(1,2-Dicarboxyethyl)-AMP (R01135, EC 6.3.4.4). Catalysed by adenylosuccinate synthase: purA (DK49_1407).
Step 2: N6-(1,2-Dicarboxyethyl)-AMP => AMP. N6-(1,2-Dicarboxyethyl)-AMP <=> Fumarate + AMP (R01083, EC 4.3.2.2). Catalysed by adenylosuccinate lyase: purB (DK49_619).
Step 3: AMP <=> ADP. ATP + AMP <=> 2 ADP (R00127, EC 2.7.4.3). Catalysed by adenylate kinase: DK49_502, DK49_968.
Step 4: ADP <=> ATP. ATP + NDP <=> ADP + Nucleoside triphosphate (R00331, EC 2.7.4.6). Catalysed by nucleoside-diphosphate kinase: DK49_473.

Reaction sequence 7
Step 1: GMP => Guanosine. GMP + H2O <=> Guanosine + Orthophosphate (R01227, EC 3.1.3.5). Catalysed by 5'/3'-nucleotidase: surE.
Step 2: Guanosine <=> Guanine. Guanosine + Orthophosphate <=> Guanine + alpha-D-Ribose 1-phosphate (R02147, EC 2.4.2.1). Catalysed by purine-nucleoside/S-methyl-5'-thioadenosine phosphorylase / adenosine deaminase: DK49_1260.
Step 3: Guanine => Xanthine. Guanine + H2O <=> Xanthine + Ammonia (R01676, EC 3.5.4.3). Catalysed by guanine deaminase: guaD (DK49_162).
Step 4: Xanthine => Urate. Reaction R02103 (xdhA, xdhB), as in step 7 of reaction sequence 5.

Further reactions
- AMP => Adenine. AMP + H2O <=> Adenine + D-Ribose 5-phosphate (R00182, EC 3.2.2.4). Catalysed by AMP nucleosidase: amn (DK49_411).
- Adenine <=> AMP. AMP + Diphosphate <=> Adenine + 5-Phospho-alpha-D-ribose 1-diphosphate (R00190, EC 2.4.2.7). Catalysed by adenine phosphoribosyltransferase: apt (DK49_1270).
- Adenine => Hypoxanthine. Adenine + H2O <=> Hypoxanthine + Ammonia (R01244, EC 3.5.4.2). Catalysed by adenine deaminase: ade (DK49_2680).
- Hypoxanthine => IMP. IMP + Diphosphate <=> Hypoxanthine + 5-Phospho-alpha-D-ribose 1-diphosphate (R01132, EC 2.4.2.8). Catalysed by hypoxanthine phosphoribosyltransferase: hpt (DK49_1678).
- dGTP => Deoxyguanosine. dGTP + H2O <=> Deoxyguanosine + Triphosphate (R01856, EC 3.1.5.1). Catalysed by dGTPase: dgt (DK49_644).
- dGMP => Deoxyguanosine. dGMP + H2O <=> Deoxyguanosine + Orthophosphate (R01968, EC 3.1.3.5, 3.1.3.89). Catalysed by 5'/3'-nucleotidase: surE; 5'-nucleotidase: DK49_447.
- Guanine => GMP. GMP + Diphosphate <=> Guanine + 5-Phospho-alpha-D-ribose 1-diphosphate (R01229, EC 2.4.2.22, 2.4.2.8). Catalysed by hypoxanthine phosphoribosyltransferase: hpt; xanthine phosphoribosyltransferase: DK49_806.
- dGMP <=> dGDP. ATP + dGMP <=> ADP + dGDP (R02090, EC 2.7.4.8). Catalysed by guanylate kinase: gmk.
- Uracil => UMP. UMP + Diphosphate <=> Uracil + 5-Phospho-alpha-D-ribose 1-diphosphate (R00966, EC 2.4.2.9). Catalysed by uracil phosphoribosyltransferase: upp (DK49_3067).
- UMP => Uridine. UMP + H2O <=> Uridine + Orthophosphate (R00963, EC 3.1.3.5). Catalysed by 5'/3'-nucleotidase: surE.
- CMP => Cytidine. CMP + H2O <=> Cytidine + Orthophosphate (R00511, EC 3.1.3.5). Catalysed by 5'/3'-nucleotidase: surE.
- CMP <=> CDP. ATP + CMP <=> ADP + CDP (R00512, EC 2.7.4.25). Catalysed by CMP/dCMP kinase: cmk (DK49_1898).
- dUMP => dUDP. ATP + dUMP <=> ADP + dUDP (R02098, EC 2.7.4.9). Catalysed by dTMP kinase: tmk.
- dUMP => Deoxyuridine. dUMP + H2O <=> Deoxyuridine + Orthophosphate (R02102, EC 3.1.3.5, 3.1.3.89). Catalysed by 5'/3'-nucleotidase: surE; 5'-nucleotidase: DK49_447.
- dCMP => Deoxycytidine. dCMP + H2O <=> Deoxycytidine + Orthophosphate (R01664, EC 3.1.3.5, 3.1.3.89). Catalysed by 5'/3'-nucleotidase: surE; 5'-nucleotidase: DK49_447.
- dCMP <=> dCDP. ATP + dCMP <=> ADP + dCDP (R01665, EC 2.7.4.25). Catalysed by CMP/dCMP kinase: cmk.
- dCTP => dUTP. dCTP + H2O <=> dUTP + Ammonia (R02325, EC 3.5.4.13). Catalysed by dCTP deaminase: DK49_118.
- dTMP => Thymidine. dTMP + H2O <=> Thymidine + Orthophosphate (R01569, EC 3.1.3.5, 3.1.3.89). Catalysed by 5'/3'-nucleotidase: surE; 5'-nucleotidase: DK49_447.
- dTTP => dTMP. dTTP + H2O <=> dTMP + Diphosphate (R11323, EC 3.6.1.9, 3.6.1.-). Catalysed by nucleoside triphosphate diphosphatase: DK49_829; nucleoside triphosphate pyrophosphatase: maf (DK49_1759), maf (DK49_64).
- Adenosine <=> Adenine. Adenosine + Orthophosphate <=> Adenine + alpha-D-Ribose 1-phosphate (R01561, EC 2.4.2.1). Catalysed by purine-nucleoside/S-methyl-5'-thioadenosine phosphorylase / adenosine deaminase: DK49_1260.
- Xanthine => Xanthosine 5'-phosphate. Xanthosine 5'-phosphate + Diphosphate <=> Xanthine + 5-Phospho-alpha-D-ribose 1-diphosphate (R02142, EC 2.4.2.22, 2.4.2.8). Catalysed by hypoxanthine phosphoribosyltransferase: hpt; xanthine phosphoribosyltransferase: DK49_806.
- Xanthosine 5'-phosphate => Xanthosine. Xanthosine 5'-phosphate + H2O <=> Xanthosine + Orthophosphate (R02719, EC 3.1.3.5). Catalysed by 5'/3'-nucleotidase: surE.
- ATP => AMP. ATP + H2O <=> AMP + Diphosphate (R00087, EC 3.6.1.9). Catalysed by nucleoside triphosphate diphosphatase: DK49_829.
- GTP => GMP. GTP + H2O <=> GMP + Diphosphate (R00426, EC 3.6.1.9). Catalysed by nucleoside triphosphate diphosphatase: DK49_829.
- UTP => UMP. UTP + H2O <=> UMP + Diphosphate (R00662, EC 3.6.1.9, 3.6.1.-). Catalysed by nucleoside triphosphate diphosphatase: DK49_829; nucleoside triphosphate pyrophosphatase: maf.
- CTP => CMP. CTP + H2O <=> CMP + Diphosphate (R00515, EC 3.6.1.9, 3.6.1.-). Catalysed by nucleoside triphosphate diphosphatase: DK49_829; nucleoside triphosphate pyrophosphatase: maf.
- XTP => Xanthosine 5'-phosphate. XTP + H2O <=> Xanthosine 5'-phosphate + Diphosphate (R02720, EC 3.6.1.66). Catalysed by XTP/dITP diphosphohydrolase: rdgB (DK49_2039).
- dIDP <=> dITP. ATP + dIDP <=> ADP + dITP (R03530, EC 2.7.4.6). Catalysed by nucleoside-diphosphate kinase: DK49_473.
- dITP => 2'-Deoxyinosine 5'-phosphate. dITP + H2O <=> 2'-Deoxyinosine 5'-phosphate + Diphosphate (R03531, EC 3.6.1.66). Catalysed by XTP/dITP diphosphohydrolase: rdgB.
- 2'-Deoxyinosine 5'-phosphate => Deoxyinosine. 2'-Deoxyinosine 5'-phosphate + H2O <=> Deoxyinosine + Orthophosphate (R12958, EC 3.1.3.5, 3.1.3.89). Catalysed by 5'/3'-nucleotidase: surE; 5'-nucleotidase: DK49_447.
- IDP <=> ITP. ATP + IDP <=> ADP + ITP (R00722, EC 2.7.4.6). Catalysed by nucleoside-diphosphate kinase: DK49_473.
- dAMP <=> dADP. ATP + dAMP <=> ADP + dADP (R01547, EC 2.7.4.3). Catalysed by adenylate kinase: DK49_502, DK49_968.
- dAMP => Deoxyadenosine. dAMP + H2O <=> Deoxyadenosine + Orthophosphate (R02088, EC 3.1.3.5, 3.1.3.89). Catalysed by 5'/3'-nucleotidase: surE; 5'-nucleotidase: DK49_447.

The pathway described above: Nucleotide metabolism - Brucella abortus 63 75
KEGG pathway babt01232
Class: Pathway map

Modules complete in this genome
- Adenine ribonucleotide biosynthesis, IMP => ADP,ATP (M00049)
- Guanine ribonucleotide biosynthesis, IMP => GDP,GTP (M00050)
- Pyrimidine ribonucleotide biosynthesis, UMP => UDP/UTP,CDP/CTP (M00052)
- Deoxyribonucleotide biosynthesis, ADP/GDP/CDP/UDP => dATP/dGTP/dCTP/dUTP (M00053)
- Pyrimidine deoxyribonucleotide biosynthesis, UDP => dTTP (M00938)
- Guanine ribonucleotide degradation, GMP => Urate (M00959)
- Adenine ribonucleotide degradation, AMP => Urate (M00958)
